One subsystem of Gordonibacter pamelaeae 7-10-1-bT, DSM 19378 (opencobra/cobratoolbox), a genome-scale metabolic model of Gordonibacter pamelaeae: 3 reactions.

- Carbamate + 2 H+ <-> CO2 + Ammonium in the cytosol. carbamate hydro-lyase, no gene assigned.
- Menaquinol 8 [cytosol] + Nitrate [extracellular space] -> H2O [extracellular space] + Menaquinone 8 [cytosol] + Nitrite [extracellular space]. Respiratory nitrate reductase, periplasmic (Menaquinol), no gene assigned.
- 2 H+ [extracellular space] + 3 Menaquinol 8 [cytosol] + Nitrite [extracellular space] -> 2 H2O [extracellular space] + 3 Menaquinone 8 [cytosol] + Ammonium [extracellular space]. Ammonia-forming cytochrome c nitrite reductase, periplasmic (Menaquinol), no gene assigned.

Subsystem: Nitrogen metabolism